SRR9205675.asm1 (Gibbons-Lab/2021_microbiome_course_data): Sterol Biosynthesis
Organism: an organism or community that the file does not name
7 reactions and 2 genes.
The model file names no subsystems; reactions are grouped by the subsystem or pathway that their identifiers have in BiGG, VMH, KEGG or MetaCyc, so a group may be only a fragment of its pathway.

1. Hydroxymethylglutaryl CoA reductase, EC 1.1.1.34
   CoA + R Mevalonate + 2 NADP+ ⇌ 2 H+ + Hydroxymethylglutaryl CoA + 2 NADPH  (cytosol)
   MetaNetX MNXR100659

2. Mevalonate kinase  atp, EC 2.7.1.36
   ATP + R Mevalonate → R 5 Phosphomevalonate + ADP + H+  (cytosol)
   Genes: k141_63_101
   Rhea 17065, 17066; KEGG R02245; MetaNetX MNXR101495

3. Phosphomevalonate kinase, EC 2.7.4.2
   R 5 Phosphomevalonate + ATP → R 5 Diphosphomevalonate + ADP  (cytosol)
   Rhea 16341, 16342; KEGG R03245; MetaNetX MNXR103043

4. Diphosphomevalonate decarboxylase, EC 4.1.1.33
   R 5 Diphosphomevalonate + ATP → ADP + CO2 + Isopentenyl diphosphate + Phosphate  (cytosol)
   Rhea 23732, 23733; KEGG R01121; MetaNetX MNXR97776

5. Mevalonate kinase  ctp, EC 2.7.1.36
   CTP + R Mevalonate → R 5 Phosphomevalonate + CDP + H+  (cytosol)
   Genes: k141_57_9
   MetaNetX MNXR101496

6. Mevalonate kinase  gtp, EC 2.7.1.36
   GTP + R Mevalonate → R 5 Phosphomevalonate + GDP + H+  (cytosol)
   Genes: k141_57_9
   MetaNetX MNXR101497

7. Mevalonate kinase  utp, EC 2.7.1.36
   R Mevalonate + UTP → R 5 Phosphomevalonate + H+ + UDP  (cytosol)
   Genes: k141_57_9
   MetaNetX MNXR101498

Genes: k141_63_101, k141_57_9